Exchange and demand reactions in an organism or community that the file does not name
Subsystem of E. coli iJR904 (bioasp/meneco-pp), a genome-scale metabolic model of an organism or community that the file does not name. It holds 5 reactions.

Boundary reactions, extraorganism, both ways: 3-hydroxycinnamic acid; 3-(3-hydroxy-phenyl)propionate; Dihydroxyacetone; glc-D; Maltopentaose.